Bacteroides sp. 2_1_33B (cgj-tang/MAMBO_MCMC_run): Transport, extracellular
Organism: Bacteroides sp.
58 reactions and 32 genes.
The model file names no subsystems; reactions are grouped by the subsystem or pathway that their identifiers have in BiGG, VMH, KEGG or MetaCyc, so a group may be only a fragment of its pathway.

- 2-Hydroxyphenylacetate [extracellular] + H+ [extracellular] <=> 2-Hydroxyphenylacetate [cytosol] + H+ [cytosol]. 2-Hydroxyphenylacetate transport in via proton symport reversible, no gene assigned.
- 4-hydroxybenzoate [extracellular] + H+ [extracellular] <=> 4-hydroxybenzoate [cytosol] + H+ [cytosol]. 4-Hydroxybenzoate transport via proton symport, no gene assigned.
- N-acetyl-D-mannosamine [extracellular] + H+ [extracellular] <=> N-acetyl-D-mannosamine [cytosol] + H+ [cytosol]. N-acetyl-D-mannosamine proton symport, no gene assigned.
- acetate [extracellular] <=> acetate [cytosol]. acetate transporter, no gene assigned.
- Adenosine [extracellular] + H+ [extracellular] <=> Adenosine [cytosol] + H+ [cytosol]. adenosine transport CNT3, encoded by 0000000.0.peg.2312 [g58].
- L-argininium(1+) [extracellular] + H+ [extracellular] => L-argininium(1+) [cytosol] + H+ [cytosol]. L arginine transport in via proton symport, no gene assigned.
- L-argininium(1+) [extracellular] + Ornithine [cytosol] <=> L-argininium(1+) [cytosol] + Ornithine [extracellular]. Y+LAT2 Utilized transport, encoded by 0000000.0.peg.1021 [g813].
- ATP [cytosol] + Biotin [extracellular] + H2O [cytosol] => ADP [cytosol] + Biotin [cytosol] + H+ [cytosol] + phosphate [cytosol]. Biotin transport via ABC system, no gene assigned.
- ATP [cytosol] + Cob(I)alamin [extracellular] + H2O [cytosol] => ADP [cytosol] + Cob(I)alamin [cytosol] + H+ [cytosol] + phosphate [cytosol]. Cob(1)alamin transport via ABC system (EC 3.6.3.33), encoded by (0000000.0.peg.1718 [g167] and 0000000.0.peg.1747 [g61] and 0000000.0.peg.1974 [g62]) or (0000000.0.peg.1718 [g167] and 0000000.0.peg.1747 [g61] and 0000000.0.peg.1974 [g62] and 0000000.0.peg.470 [g168] and 0000000.0.peg.539 [g63] and 0000000.0.peg.540 [g64]) or (0000000.0.peg.1718 [g167] and 0000000.0.peg.539 [g63] and 0000000.0.peg.540 [g64]) or (0000000.0.peg.1747 [g61] and 0000000.0.peg.1974 [g62] and 0000000.0.peg.470 [g168]) or (0000000.0.peg.470 [g168] and 0000000.0.peg.539 [g63] and 0000000.0.peg.540 [g64]).
- ATP [cytosol] + N,N-diacetylchitobiose [extracellular] + H2O [cytosol] => ADP [cytosol] + N,N-diacetylchitobiose [cytosol] + H+ [cytosol] + phosphate [cytosol]. Chitobiose transport via ABC system, no gene assigned.
- CO2 [extracellular] <=> CO2 [cytosol]. CO2 transporter via diffusion, no gene assigned.
- Cytidine [extracellular] + H+ [extracellular] <=> Cytidine [cytosol] + H+ [cytosol]. cytidine transport in via proton symport, reversible, encoded by 0000000.0.peg.2312 [g58].
- 2-deoxyadenosine [extracellular] + H+ [extracellular] <=> 2-deoxyadenosine [cytosol] + H+ [cytosol]. deoxyadenosine transport in via proton symport reversible, encoded by 0000000.0.peg.2312 [g58].
- Deoxycytidine [extracellular] + H+ [extracellular] <=> Deoxycytidine [cytosol] + H+ [cytosol]. deoxycytidine transport in via proton symport reversible, encoded by 0000000.0.peg.2312 [g58].
- laurate [extracellular] <=> laurate [cytosol]. Fatty acid (dodecanoate) transport via facilitated irreversible diffusion, no gene assigned.
- ATP [cytosol] + Dextrin [extracellular] + H2O [cytosol] => ADP [cytosol] + Dextrin [cytosol] + H+ [cytosol] + phosphate [cytosol]. Dextrin uptake via ABC transporter, no gene assigned.
- Deoxyguanosine [extracellular] + H+ [extracellular] => Deoxyguanosine [cytosol] + H+ [cytosol]. deoxyguanosine transport in via proton symport, encoded by 0000000.0.peg.2312 [g58].
- Deoxyinosine [extracellular] + H+ [extracellular] => Deoxyinosine [cytosol] + H+ [cytosol]. deoxyinosine transport in via proton symport, encoded by 0000000.0.peg.2312 [g58].
- Deoxyuridine [extracellular] + H+ [extracellular] => Deoxyuridine [cytosol] + H+ [cytosol]. deoxyuridine transport in via proton symport, encoded by 0000000.0.peg.2312 [g58].
- H+ [extracellular] + (R)-lactate [extracellular] <=> H+ [cytosol] + (R)-lactate [cytosol]. D-lactate transport via proton symport, no gene assigned.
- Formate [extracellular] <=> Formate [cytosol]. formate transport via diffusion, no gene assigned.
- D-Galactose [extracellular] + 2 H+ [extracellular] <=> D-Galactose [cytosol] + 2 H+ [cytosol]. D-galactose transport  via proton symport (EC 2.4.1.92), encoded by 0000000.0.peg.2134 [g120].
- glycolaldehyde [extracellular] <=> glycolaldehyde [cytosol]. Glycoaldehydye reversible transport, no gene assigned.
- Glycerol [cytosol] <=> Glycerol [extracellular]. glycerol transport via channel (EC 1.1.3.15), encoded by 0000000.0.peg.2302 [g343].
- Glycylleucine + H2O <=> Glycine + L-leucine in the cytosol. hydrolysis of Glycylleucine in the small intestine for cellular uptake (EC 3.4.11.2), encoded by 0000000.0.peg.2239 [g86] or 0000000.0.peg.2671 [g87] or 0000000.0.peg.2934 [g88] or 0000000.0.peg.3147 [g89] or 0000000.0.peg.3513 [g90] or 0000000.0.peg.3513 [g90] or 0000000.0.peg.569 [g91].
- Glycylproline + H2O <=> Glycine + L-proline in the cytosol. hydrolysis of Prolylglycine in the small intestine for cellular uptake (EC 3.4.13.18), encoded by 0000000.0.peg.2239 [g86] or 0000000.0.peg.2671 [g87] or 0000000.0.peg.2934 [g88] or 0000000.0.peg.3147 [g89] or 0000000.0.peg.3513 [g90] or 0000000.0.peg.3513 [g90] or 0000000.0.peg.569 [g91].
- Glycine [extracellular] + H+ [extracellular] <=> Glycine [cytosol] + H+ [cytosol]. glycine reversible transport via proton symport, no gene assigned.
- Sodium [extracellular] + L-proline [extracellular] <=> Sodium [cytosol] + L-proline [cytosol]. proline transporter, encoded by 0000000.0.peg.122 [g585].
- ATP [cytosol] + Glycyl-L-methionine [extracellular] + H2O [cytosol] => ADP [cytosol] + Glycyl-L-methionine [cytosol] + H+ [cytosol] + phosphate [cytosol]. Glycyl-L-methionine transport via ABC system, no gene assigned.
- H2O [extracellular] <=> H2O [cytosol]. H2O transport via diffusion, no gene assigned.
- Hexadecanoate (n-C16:0) [extracellular] <=> Hexadecanoate (n-C16:0) [cytosol]. fatty acid transport via diffusion, no gene assigned.
- ATP [cytosol] + H2O [cytosol] + Hg2+ [cytosol] => ADP [cytosol] + H+ [cytosol] + Hg2+ [extracellular] + phosphate [cytosol]. Mercury (Hg+2) ABC transporter, encoded by 0000000.0.peg.640 [g172].
- ATP [cytosol] + H2O [cytosol] + potassium [extracellular] => ADP [cytosol] + H+ [extracellular] + potassium [cytosol] + phosphate [cytosol]. H+/K+ gastric/non-gastric P-ATPase and ABC ATPase (EC 3.6.3.10), encoded by 0000000.0.peg.1294 [g381] and 0000000.0.peg.1295 [g382] and 0000000.0.peg.1296 [g383].
- H+ [extracellular] + Isobutyrate, 2-Methylpropanoate [extracellular] <=> H+ [cytosol] + Isobutyrate, 2-Methylpropanoate [cytosol]. Isobutyrate transport via proton symport, no gene assigned.
- H+ [extracellular] + Isocaproate [extracellular] <=> H+ [cytosol] + Isocaproate [cytosol]. Isocaproate transport via proton symport, no gene assigned.
- H+ [extracellular] + Isovalerate, 3-Methylbutanoate [extracellular] <=> H+ [cytosol] + Isovalerate, 3-Methylbutanoate [cytosol]. Isovalerate transport via proton symport, no gene assigned.
- H+ [extracellular] + L-methionine [extracellular] <=> H+ [cytosol] + L-methionine [cytosol]. L-methionine reversible transport via proton symport, no gene assigned.
- H+ [cytosol] + Nicotinate [cytosol] <=> H+ [extracellular] + Nicotinate [extracellular]. Nicotinic acid transport by proton symport reversible, no gene assigned.
- H+ [extracellular] + Sodium [cytosol] <=> H+ [cytosol] + Sodium [extracellular]. sodium proton antiporter (H:NA is 1:1), encoded by 0000000.0.peg.3582 [g476] or 0000000.0.peg.3582 [g476] or 0000000.0.peg.623 [g477].
- O2 [extracellular] <=> O2 [cytosol]. o2 transport (diffusion) (EC 3.1.3.5), no gene assigned.
- octadecanoate (n-C18:0) [extracellular] <=> octadecanoate (n-C18:0) [cytosol]. fatty acid transport via diffusion, no gene assigned.
- ATP [cytosol] + H2O [cytosol] + Lead [cytosol] => ADP [cytosol] + H+ [cytosol] + Lead [extracellular] + phosphate [cytosol]. Lead (Pb+2) ABC transporter, encoded by 0000000.0.peg.640 [g172].
- H+ [extracellular] + phosphate [extracellular] <=> H+ [cytosol] + phosphate [cytosol]. PIt6b (EC 3.2.1.18), encoded by 0000000.0.peg.1399 [g560] or 0000000.0.peg.3663 [g561].
- 3 Sodium [extracellular] + phosphate [extracellular] => 3 Sodium [cytosol] + phosphate [cytosol]. PIt7ir, encoded by 0000000.0.peg.2235 [g562].
- H+ [cytosol] + propionate [cytosol] <=> H+ [extracellular] + propionate [extracellular]. Propionate transport via proton symport reversible, no gene assigned.
- H+ [cytosol] + Diphosphate [cytosol] => H+ [extracellular] + Diphosphate [extracellular]. Diphosphate export via proton symport, encoded by 0000000.0.peg.1399 [g560] or 0000000.0.peg.3663 [g561].
- Pyridoxamine [extracellular] <=> Pyridoxamine [cytosol]. pyridoxamine transport via diffusion (EC 4.2.3.12), encoded by 469589.3.peg.3548 [g265].
- Pyridoxine [extracellular] <=> Pyridoxine [cytosol]. pyridoxine transport via diffusion (EC 3.4.2.1), encoded by 469589.3.peg.3548 [g265].
- Pyridoxal [extracellular] <=> Pyridoxal [cytosol]. Pyridoxal transport (EC 3.4.2.1), encoded by 469589.3.peg.3548 [g265].
- H+ [extracellular] + L-Rhamnose [extracellular] <=> H+ [cytosol] + L-Rhamnose [cytosol]. L-rhamnose transport via proton symport, encoded by 0000000.0.peg.167 [g608] or 0000000.0.peg.3633 [g609].
- ATP [cytosol] + H2O [cytosol] + Stachyose [extracellular] => ADP [cytosol] + H+ [cytosol] + phosphate [cytosol] + Stachyose [cytosol]. stachyose transport via ABC system (import), no gene assigned.
- H+ [extracellular] + Succinate [extracellular] <=> H+ [cytosol] + Succinate [cytosol]. succinate transport via proton symport, encoded by 0000000.0.peg.945 [g291].
- H+ [extracellular] + Thymidine [extracellular] <=> H+ [cytosol] + Thymidine [cytosol]. thymidine transport in via proton symport reversible, encoded by 0000000.0.peg.2312 [g58].
- tetradecanoate (n-C14:0) [extracellular] <=> tetradecanoate (n-C14:0) [cytosol]. tetradecanoate (transport), no gene assigned.
- Urea [extracellular] <=> Urea [cytosol]. Urea transport via facilitate diffusion (EC 2.7.4.14), no gene assigned.
- H+ [extracellular] + Uridine [extracellular] <=> H+ [cytosol] + Uridine [cytosol]. uridine transport in via proton symport reversible, encoded by 0000000.0.peg.2312 [g58].
- aldehydo-D-xylose [extracellular] <=> aldehydo-D-xylose [cytosol]. D-xylose reversible transport (EC 1.1.1.204), encoded by 0000000.0.peg.2134 [g120] or 0000000.0.peg.735 [g708].
- Chloride [extracellular] <=> Chloride [cytosol]. Major Facilitator(MFS) TCDB:2.A.1.14.6, encoded by 0000000.0.peg.3526 [g814].

Genes: 0000000.0.peg.2312, 0000000.0.peg.1718, 0000000.0.peg.1747, 0000000.0.peg.1974, 0000000.0.peg.470, 0000000.0.peg.539, 0000000.0.peg.540, 0000000.0.peg.2134, 0000000.0.peg.2302, 0000000.0.peg.2239, 0000000.0.peg.2671, 0000000.0.peg.2934, 0000000.0.peg.3147, 0000000.0.peg.3513, 0000000.0.peg.569, 0000000.0.peg.640, 0000000.0.peg.1294, 0000000.0.peg.1295, 0000000.0.peg.1296, 0000000.0.peg.3582, 0000000.0.peg.623, 0000000.0.peg.1399, 0000000.0.peg.3663, 0000000.0.peg.2235, 0000000.0.peg.122, 469589.3.peg.3548, 0000000.0.peg.167, 0000000.0.peg.3633, 0000000.0.peg.945, 0000000.0.peg.735, 0000000.0.peg.1021, 0000000.0.peg.3526